180332.6 (emmamglass/ProbioticsAndWomensHealth): Propanoate metabolism
Organism: Robinsoniella peoriensis
7 reactions and 25 genes.
The model file names no subsystems; reactions are grouped by the subsystem or pathway that their identifiers have in BiGG, VMH, KEGG or MetaCyc, so a group may be only a fragment of its pathway.
The model names genes by KEGG entries, such as byl:A4V09_06065. These are probably homologs, not this organism's own genes.

1. Glycerone-Phosphate Phosphate-Lyase (Methylglyoxal-Forming), EC 4.2.3.3
   Glycerone-phosphate → 2-Oxopropanal + Phosphate  (cytosol)
   Genes: byl:A4V09_06065 or cso:CLS_12110 or rix:RO1_14520

2. Propane-1,2-Diol Hydro-Lyase, EC 4.2.1.28
   (2S)-propane-1,2-diol → H2O + Propanal  (cytosol)
   Genes: rgn:RGna_06685 or paus:NCTC13651_01479 or rgn:RGna_06690

3. Propane-1,3-diol:NAD+ 1-oxidoreductase, EC 1.1.1.1, 1.1.1.202
   Propanal + NADH + H+ ⇌ Optal + NAD  (cytosol)
   Genes: ibu:IB211_02367c or bpro:PMF13cell1_04123 or yel:LC20_02023 or rgn:RGna_15100 or bce:BC2176

4. ATP:propanoate phosphotransferase, EC 2.7.2.1, 2.7.2.15
   Propionate + ATP ⇌ ADP + Propionyl phosphate  (cytosol)
   Genes: acom:CEW83_03290 or ere:EUBREC_1494

5. PTAALT-RXN, EC 2.3.1.-, 2.3.1.222, 2.3.1.8
   Propionyl-CoA + Phosphate ⇌ Propionyl phosphate + CoA  (cytosol)
   Genes: rtg:NCTC13098_06494 or rob:CK5_24860 or blab:EYS05_10235 or bpro:PMF13cell1_04113

6. 2-Hydroxybutyrate:NAD+ oxidoreductase, EC 1.1.1.27
   2-Hydroxybutyrate + NAD ⇌ NADH + H+ + 2-Oxobutyrate  (cytosol)
   Genes: blab:EYS05_08630

7. 2-Oxobutanoate formate lyase, EC 2.3.1.-, 2.3.1.54
   CoA + 2-Oxobutyrate ⇌ Formate + Propionyl-CoA  (cytosol)
   Genes: kle:AO703_01735 or vsh:BSZ05_25675 or bhan:CGC63_05160 or str:Sterm_1074 or lacy:A4V08_01460 or anr:Ana3638_14630 or lacy:A4V08_19705

Genes: rtg:NCTC13098_06494, rob:CK5_24860, blab:EYS05_10235, bpro:PMF13cell1_04113, kle:AO703_01735, vsh:BSZ05_25675, bhan:CGC63_05160, str:Sterm_1074, lacy:A4V08_01460, anr:Ana3638_14630, lacy:A4V08_19705, ibu:IB211_02367c, bpro:PMF13cell1_04123, yel:LC20_02023, rgn:RGna_15100, bce:BC2176, byl:A4V09_06065, cso:CLS_12110, rix:RO1_14520, rgn:RGna_06685, paus:NCTC13651_01479, rgn:RGna_06690, acom:CEW83_03290, ere:EUBREC_1494, blab:EYS05_08630